Organism: Saccharomyces cerevisiae
Category: Metabolite Pathway / Metabolic

Summary:
The biosynthesis of cardiolipin (CL) begins in the endoplasmic reticulum. Glycerone phosphate interacts with an NADPH resulting in the release of NADP and glycerol 3-phosphate. Glycerol 3-phosphate reacts with glycerol-3-phosphate O-acyltransferase resulting in the release of 1-acyl-sn-glycerol 3-phosphate (lysophosphatidic acid or LysoPA). The resulting compound reacts with an acyl-CoA via lysophosphatidate acyltransferase, resulting in the release of a phosphatidic acid (PA or 1,2-diacyl-sn-glycerol 3-phosphate). Phosphatidic acid is transported to the mitochondrial outer membrane. Once in, it gets transported into the mitochondrial inner membrane. The phosphatidic acid reacts with cytidine triphosphate through a phosphatidate cytidyltransferase resulting in the release of a CDP-diacylglycerol (CDP-DG). The resulting compound reacts with a glycerol 3-phosphate through a CDP-diacylglycerol-glycerol-3-phosphate 3-phosphatidyltransferase resulting in the release of cytidine monophosphate and phosphatidylglycerophosphate (PGP). PGP reacts with phosphatidylglycerophosphatase GEP4 resulting in the release of phosphatidylglycerol (PG). PG reacts with a CDP-DG through a cardiolipin synthase resulting in the release of CL and cytidine monophosphate. Cardiolipin remodelling begins with the removal of an acyl chain to form 1-monolysocardiolipin (1-MLCL) via the lipase Cld1p. This is followed by the enzyme Taz1p transferring an acyl chain from a phospholipid (e.g. phosphatidylcholine) to reform cardiolipin.

Reactions and transport:
1. Hydrogen Ion + Glycerone phosphate + NADPH => NADP + Glycerol 3-phosphate
2. (2E)-Hexadecenoyl-CoA + Glycerol 3-phosphate => Coenzyme A + 1-palmitoylglycerol 3-phosphate; catalyst: Glycerol-3-phosphate O-acyltransferase (GPT2, SCT1)
3. Palmityl-CoA + 1-palmitoylglycerol 3-phosphate => Coenzyme A + PA(10:0/12:0); catalyst: oleoyl-CoA: lysophosphatidate acyltransferase (LOA1, ALE1, TGL4, SLC1, TGL5)
4. Transport: PA(10:0/12:0) [Endoplasmic Reticulum] => PA(10:0/12:0) [Mitochondrial Outer Membrane]; transporter: ERMES COMPLEX (MMM1, MDM12, MDM10, MDM34)
5. Transport: PA(10:0/12:0) [Mitochondrial Outer Membrane] => PA(10:0/12:0) [Inner Membrane]; transporter: Ups1/Mdm35p heterodimer (UPS1, MDM35)
6. PA(10:0/12:0) + Cytidine triphosphate + Hydrogen Ion => CDP-DG(10:0/12:0) + Pyrophosphate; catalyst: Phosphatidate cytidylyltransferase (CDS1, TAM41); EC 2.7.7.41
7. CDP-DG(10:0/12:0) + Glycerol 3-phosphate => Cytidine monophosphate + PGP(16:0/16:0) + Hydrogen Ion; catalyst: CDP-diacylglycerol--glycerol-3-phosphate 3-phosphatidyltransferase (PGS1); EC 2.7.8.5
8. Water + PGP(16:0/16:0) => PG(16:0/16:0) + Phosphate; catalyst: Phosphatidylglycerophosphatase GEP4, mitochondrial (GEP4); EC 3.1.3.27
9. PG(16:0/16:0) + CDP-DG(18:1(11Z)/28:1(9Z)) => Cytidine monophosphate + Hydrogen Ion + CL(10:0/12:0/18:1(11Z)/28:1(9Z)); catalyst: Cardiolipin synthase (CMP-forming) (CRD1); EC 2.7.8.41
10. CL(10:0/12:0/18:1(11Z)/28:1(9Z)) => CL(10:0/12:0/18:1(11Z)/28:1(9Z)) (the change is not specified)
11. CL(10:0/12:0/18:1(11Z)/28:1(9Z)) => 1-MLCL(0:0/16:0/16:0/16:0); catalyst: lipase Cldp1 (CENPK1137D_3078)
12. 1-MLCL(0:0/16:0/16:0/16:0) => 2-MLCL(16:0/16:0/16:0/0:0)
13. 2-MLCL(16:0/16:0/16:0/0:0) => 2-MLCL(16:0/16:0/16:0/0:0) (the change is not specified)
14. 2-MLCL(16:0/16:0/16:0/0:0) => CL(10:0/12:0/18:1(11Z)/28:1(9Z)); catalyst: transacylase Taz1p (CENPK1137D_1833)

Proteins:
Glycerol-3-phosphate O-acyltransferase 2 (GPT2, P36148); Glycerol-3-phosphate O-acyltransferase 1 (SCT1, P32784); acyl-CoA:lyso-phospholipid acyltransferase (ALE1, Q08548); Probable 1-acyl-sn-glycerol-3-phosphate acyltransferase (SLC1, P33333); Lipase 4 (TGL4, P36165); Lysophosphatidic acid:oleoyl-CoA acyltransferase 1 (LOA1, Q06508); Lipase 5 (TGL5, Q12043); CDP-diacylglycerol--glycerol-3-phosphate 3-phosphatidyltransferase (PGS1, P25578); Phosphatidate cytidylyltransferase, mitochondrial (TAM41, P53230); Phosphatidylglycerophosphatase GEP4, mitochondrial (GEP4, P38812); Protein UPS1, mitochondrial (UPS1, Q05776); Mitochondrial distribution and morphology protein 34 (MDM34, P53083); Phosphatidate cytidylyltransferase (CDS1, P38221); Mitochondrial distribution and morphology protein 35 (MDM35, O60200); Maintenance of mitochondrial morphology protein 1 (MMM1, P41800); Mitochondrial distribution and morphology protein 10 (MDM10, P18409); Mitochondrial distribution and morphology protein 12 (MDM12, Q92328); Cardiolipin synthase (CMP-forming) (CRD1, Q07560); lipase Cldp1 (CENPK1137D_3078, N1P9W4); transacylase Taz1p (CENPK1137D_1833, N1NWI7)

Metabolites:
(2E)-Hexadecenoyl-CoA; 1-MLCL(0:0/16:0/16:0/16:0); 1-palmitoylglycerol 3-phosphate; 2-MLCL(16:0/16:0/16:0/0:0); CDP-DG(10:0/12:0); CDP-DG(18:1(11Z)/28:1(9Z)); CL(10:0/12:0/18:1(11Z)/28:1(9Z)); Coenzyme A; Cytidine monophosphate; Cytidine triphosphate; Glycerol 3-phosphate; Glycerone phosphate; Hydrogen Ion; NADP; NADPH; PA(10:0/12:0); PG(16:0/16:0); PGP(16:0/16:0); Palmityl-CoA; Phosphate; Pyrophosphate; Water

References:
PMID 8196651, PMID 7961476, PMID 15210723, PMID 7476212, PMID 8789261, PMID 9169874, PMID 11544256, PMID 8196765, PMID 24374639, PMID 7608137, PMID 1332308, PMID 8972579, PMID 8203164

Pathway: Cardiolipin Biosynthesis CL(10:0/12:0/18:1(11Z)/28:1(9Z)) (SMP0003080, PW003878)